A KEGG organism pathway
Organism: Patella vulgata (common limpet) (Eukaryotes > Animals > other Protostomes > Mollusks)
The steps and any description are KEGG's general ones. This genome's genes are matched to them by orthology.
Only part of this genome's gene assignments is listed here.

Reaction sequence 1:
(1) alpha-D-Glucose => alpha-D-Glucose 6-phosphate. ATP + alpha-D-Glucose <=> ADP + alpha-D-Glucose 6-phosphate (R01786, EC 2.7.1.1). Catalysed by hexokinase: 126810382, 126814866, 126814868.
(2) alpha-D-Glucose 6-phosphate => D-Glucose 1-phosphate. D-Glucose 1-phosphate <=> alpha-D-Glucose 6-phosphate (R00959, EC 5.4.2.2). Catalysed by phosphoglucomutase: 126819500; phosphoglucomutase / phosphopentomutase: 126822036.
(3) D-Glucose 1-phosphate => UDP-glucose. UTP + D-Glucose 1-phosphate <=> Diphosphate + UDP-glucose (R00289, EC 2.7.7.9). Catalysed by UTP--glucose-1-phosphate uridylyltransferase: 126821166.

Reaction sequence 2 (genes listed for only part of it):
(1) D-Fructose 6-phosphate => D-Glucosamine 6-phosphate. L-Glutamine + D-Fructose 6-phosphate <=> L-Glutamate + D-Glucosamine 6-phosphate (R00768, EC 2.6.1.16). Catalysed by glutamine---fructose-6-phosphate transaminase (isomerizing): 126809752.
(2) D-Glucosamine 6-phosphate => N-Acetyl-D-glucosamine 6-phosphate. Reaction R02058.
(3) N-Acetyl-D-glucosamine 6-phosphate <=> N-Acetyl-alpha-D-glucosamine 1-phosphate (R08193, EC 5.4.2.3). Catalysed by phosphoacetylglucosamine mutase: 126816109.
(4) N-Acetyl-alpha-D-glucosamine 1-phosphate => UDP-N-acetyl-alpha-D-glucosamine. UTP + N-Acetyl-alpha-D-glucosamine 1-phosphate <=> Diphosphate + UDP-N-acetyl-alpha-D-glucosamine (R00416, EC 2.7.7.23). Catalysed by UDP-N-acetylglucosamine/UDP-N-acetylgalactosamine diphosphorylase: 126824702.

Reaction sequence 3:
(1) alpha-D-Galactose => alpha-D-Galactose 1-phosphate. ATP + alpha-D-Galactose <=> ADP + alpha-D-Galactose 1-phosphate (R01092, EC 2.7.1.6). Catalysed by galactokinase: 126827411.
(2) alpha-D-Galactose 1-phosphate => UDP-alpha-D-galactose. UDP-glucose + alpha-D-Galactose 1-phosphate <=> D-Glucose 1-phosphate + UDP-alpha-D-galactose (R00955, EC 2.7.7.12). Catalysed by UDPglucose--hexose-1-phosphate uridylyltransferase: 126818195.

Reaction sequence 4:
(1) GDP-mannose => GDP-4-dehydro-6-deoxy-D-mannose. GDP-mannose <=> GDP-4-dehydro-6-deoxy-D-mannose + H2O (R00888, EC 4.2.1.47). Catalysed by GDPmannose 4,6-dehydratase: 126816867.
(2) GDP-4-dehydro-6-deoxy-D-mannose => GDP-L-fucose. GDP-L-fucose + NADP+ <=> GDP-4-dehydro-6-deoxy-D-mannose + NADPH + H+ (R05692, EC 1.1.1.271). Catalysed by GDP-L-fucose synthase: 126810773.

Reaction sequence 5 (genes listed for only part of it):
(1) D-Mannose => D-Mannose 6-phosphate. ATP + D-Mannose <=> ADP + D-Mannose 6-phosphate (R01326, EC 2.7.1.1). Catalysed by hexokinase: 126810382, 126814866, 126814868.
(2) D-Mannose 6-phosphate <=> D-Mannose 1-phosphate (R01818, EC 5.4.2.8). Catalysed by phosphomannomutase: 126811840.
(3) D-Mannose 1-phosphate => GDP-mannose. Reaction R00885.

Reaction sequence 6:
(1) L-Fucose => L-Fucose 1-phosphate. ATP + L-Fucose <=> ADP + L-Fucose 1-phosphate (R03161, EC 2.7.1.52). Catalysed by fucokinase: 126816360.
(2) L-Fucose 1-phosphate => GDP-L-fucose. GTP + L-Fucose 1-phosphate <=> Diphosphate + GDP-L-fucose (R01951, EC 2.7.7.30). Catalysed by fucose-1-phosphate guanylyltransferase: 126831097.

Reaction sequence 7 (genes listed for only part of it):
(1) UDP-glucose => UDP-glucuronate. UDP-glucose + H2O + 2 NAD+ <=> UDP-glucuronate + 2 NADH + 2 H+ (R00286, EC 1.1.1.22). Catalysed by UDPglucose 6-dehydrogenase: 126830948.
(2) UDP-glucuronate => UDP-D-xylose. UDP-glucuronate <=> UDP-D-xylose + CO2 (R01384, EC 4.1.1.35). Catalysed by UDP-glucuronate decarboxylase: 126808543.
(3) UDP-D-xylose <=> UDP-L-arabinose. Reaction R01473.

Further reactions:
- D-Fructose 6-phosphate <=> D-Mannose 6-phosphate. D-Mannose 6-phosphate <=> D-Fructose 6-phosphate (R00772, EC 5.3.1.8). Catalysed by mannose-6-phosphate isomerase: 126830869.
- N-Acetyl-alpha-D-galactosamine 1-phosphate => UDP-N-acetyl-D-galactosamine. UTP + N-Acetyl-alpha-D-galactosamine 1-phosphate <=> Diphosphate + UDP-N-acetyl-D-galactosamine (R10183, EC 2.7.7.83). Catalysed by UDP-N-acetylglucosamine/UDP-N-acetylgalactosamine diphosphorylase: 126824702.
- myo-Inositol => D-Glucuronate. myo-Inositol + Oxygen <=> D-Glucuronate + H2O (R01184, EC 1.13.99.1). Catalysed by inositol oxygenase: 126831876.
- N-Acetyl-D-glucosamine => N-Acetyl-D-glucosamine 6-phosphate. ATP + N-Acetyl-D-glucosamine <=> ADP + N-Acetyl-D-glucosamine 6-phosphate (R01201, EC 2.7.1.59). Catalysed by N-acetylglucosamine kinase: 126816102.
- UDP-glucose <=> UDP-alpha-D-galactose (R00291, EC 5.1.3.2). Catalysed by UDP-glucose 4-epimerase: 126818336.
- alpha-D-Glucose 6-phosphate <=> D-Fructose 6-phosphate (R13199, EC 5.3.1.9). Catalysed by glucose-6-phosphate isomerase: 126816363.
- D-Fructose => D-Fructose 6-phosphate. ATP + D-Fructose <=> ADP + D-Fructose 6-phosphate (R00760, EC 2.7.1.1). Catalysed by hexokinase: 126810382, 126814866, 126814868.
- D-Glucosamine => D-Glucosamine 6-phosphate. ATP + D-Glucosamine <=> ADP + D-Glucosamine 6-phosphate (R01961, EC 2.7.1.1). Catalysed by hexokinase: 126810382, 126814866, 126814868.
- N-Acetyl-D-galactosamine => N-Acetyl-alpha-D-galactosamine 1-phosphate. N-Acetyl-D-galactosamine + ATP <=> N-Acetyl-alpha-D-galactosamine 1-phosphate + ADP (R08967, EC 2.7.1.157). Catalysed by N-acetylgalactosamine kinase: 126817587.

The pathway described above: Biosynthesis of nucleotide sugars - Patella vulgata (common limpet)
KEGG pathway pvul01250
Class: Pathway map

Modules complete in this genome:
- UDP-Glc biosynthesis, Glc => UDP-Glc (M00549)
- UDP-Gal biosynthesis, Gal => UDP-Gal (M00554)
- UDP-GlcNAc biosynthesis, eukaryotes, Fru-6P => UDP-GlcNAc (M00892)
- GDP-L-Fuc biosynthesis, GDP-Man => GDP-L-Fuc (M01016)
- UDP-GlcNAc biosynthesis, GlcNAc => UDP-GlcNAc (M01003)
- GDP-Man biosynthesis, Man => GDP-Man (M01015)
- GDP-L-Fuc biosynthesis, L-Fuc => GDP-L-Fuc (M01001)
- GDP-Man biosynthesis, Fru-6P => GDP-Man (M01000)
